Nitrogen metabolism in Ruminococcus sp. 37 24 & sp. 2789STDY5834934 (metagenomic species pangenome msp_0286)
Subsystem of Gut microbiome atlas model msp_0286, a genome-scale metabolic model of Ruminococcus sp. 37 24 & sp. 2789STDY5834934 (metagenomic species pangenome msp_0286). It holds 4 reactions.
The model file names no subsystems; reactions are grouped by the subsystem or pathway that their identifiers have in BiGG, VMH, KEGG or MetaCyc, so a group may be only a fragment of its pathway.

- NADH + 2 H+ + Hydroxylamine => H2O + NAD + NH3 in the cytosol. Ammonia:(acceptor) oxidoreductase (EC 1.7.1.10, 1.7.99.1), no gene assigned.
- ADP + Carbamoylphosphate => ATP + H+ + Carbamate in the cytosol. ATP:carbamate phosphotransferase (EC 2.7.2.2), no gene assigned.
- 8 H+ + Nitrite + 6 Reducedferredoxin => 2 H2O + NH3 + 6 Oxidizedferredoxin in the cytosol. Ammonia:ferredoxin oxidoreductase (EC 1.7.7.1), no gene assigned.
- 16 H2O + 16 ATP + N2 + 8 Reducedferredoxin <=> 16 ADP + 16 Phosphate + 2 NH3 + 6 H+ + 8 Oxidizedferredoxin + H2 in the cytosol. reduced ferredoxin:dinitrogen oxidoreductase (ATP-hydrolysing) (EC 1.18.6.1), no gene assigned.